metaCycRxns (SysBioChalmers/RAVEN): (2S,3E)-2-amino-4-methoxy-but-3-enoate biosynthesis
Organism: an organism or community that the file does not name
10 reactions.

1. RXN-18804
   ATP + L-Glutamate + H+ → (L-glutamyl)adenylate + PPi

2. RXN-19484
   ACP + (L-glutamyl)adenylate → AMP + L-glutamyl-AmbE + H+

3. RXN-18805
   L-Alanyl-AmbB + L-glutamyl-AmbE → ACP + L-alanyl-L-glutamyl-AmbE + H+

4. RXN-18803
   ACP + (L-alanyl)adenylate → AMP + L-Alanyl-AmbB + H+

5. RXN-19486
   ACP + L-Alanyl-AmbB → ACP + L-alanyl-AmbE

6. RXN-18807
   L-alanyl-AmbE + L-alanyl-L-glutamyl-AmbE → ACP + L-alanyl-L-glutamyl-L-alanyl--[AmbE non-ribosomal peptide synthase] + H+

7. RXN-18808
   L-alanyl-L-glutamyl-L-alanyl--[AmbE non-ribosomal peptide synthase] → L-alanyl-(2S,3E)-amino-4-methoxy-but-3-enoyl-L-alanyl-[AmbE non-ribosomal peptide synthase]

8. RXN-18809
   L-alanyl-(2S,3E)-amino-4-methoxy-but-3-enoyl-L-alanyl-[AmbE non-ribosomal peptide synthase] + H2O → ACP + L-alanyl-(2S,3E)-amino-4-methoxy-but-3-enoyl-L-alanine + H+

9. RXN-18810
   L-alanyl-(2S,3E)-amino-4-methoxy-but-3-enoyl-L-alanine + 2 H2O → (2S,3E)-2-amino-4-methoxy-but-3-enoate + 2 L-Alanine

10. RXN-17190
   ATP + L-Alanine + H+ → (L-alanyl)adenylate + PPi